Biosynthesis of amino acids - Candidatus Electrothrix communis
KEGG pathway ecom01230
Organism: Candidatus Electrothrix communis (Prokaryotes > Bacteria > Thermodesulfobacteriota > Electrothrix)
Genes are placed on KEGG's reference pathway by orthology. The organism may not use every step.
Class: Pathway map

This map presents a modular architecture of the biosynthesis pathways of twenty amino acids, which may be viewed as consisting of the core part and its extensions. The core part is the KEGG module for conversion of three-carbon compounds from glyceraldehyde-3P to pyruvate, together with the pathways around serine and glycine. This KEGG module is the most conserved one in the KEGG MODULE database and is found in almost all the completely sequenced genomes. The extensions are the pathways containing the reaction modules RM001, RM033, RM032, and RM002 for biosynthesis of branched-chain amino acids (left) and basic amino acids (bottom), and the pathways for biosynthesis of histidine and aromatic amino acids (top right). It is interesting to note that the so-called essential amino acids that cannot be synthesized in human and other organisms generally appear in these extensions. Furthermore, the bottom extension of basic amino acids appears to be most divergent containing multiple pathways for lysine biosynthesis and multiple gene sets for arginine biosynthesis.

## Valine/isoleucine biosynthesis, pyruvate => valine / 2-oxobutanoate => isoleucine (module M00019, complete in this genome)
Step 1: Pyruvate => (S)-2-Acetolactate. (S)-2-Acetolactate + CO2 <=> 2 Pyruvate (R00226, EC 2.2.1.6). Catalysed by acetolactate synthase I/II/III large subunit: QTN59_05260, ilvB (QTN59_07465), QTN59_14880; acetolactate synthase I/III small subunit: ilvN (QTN59_07460).
Step 2: (S)-2-Acetolactate <=> 3-Hydroxy-3-methyl-2-oxobutanoic acid (R05071, EC 1.1.1.86). Catalysed by ketol-acid reductoisomerase: ilvC (QTN59_04940).
Step 3: 3-Hydroxy-3-methyl-2-oxobutanoic acid => (R)-2,3-Dihydroxy-3-methylbutanoate. (R)-2,3-Dihydroxy-3-methylbutanoate + NADP+ <=> 3-Hydroxy-3-methyl-2-oxobutanoic acid + NADPH + H+ (R04440, EC 1.1.1.86). Catalysed by ketol-acid reductoisomerase: ilvC.
- Alternative to steps 2-3: (S)-2-Acetolactate => (R)-2,3-Dihydroxy-3-methylbutanoate. (R)-2,3-Dihydroxy-3-methylbutanoate + NADP+ <=> (S)-2-Acetolactate + NADPH + H+ (R04439, EC 1.1.1.86). Catalysed by ketol-acid reductoisomerase: ilvC.
Step 4: (R)-2,3-Dihydroxy-3-methylbutanoate => 3-Methyl-2-oxobutanoic acid. (R)-2,3-Dihydroxy-3-methylbutanoate <=> 3-Methyl-2-oxobutanoic acid + H2O (R04441, EC 4.2.1.9). Catalysed by dihydroxy-acid dehydratase: ilvD (QTN59_17740).
Step 5: 3-Methyl-2-oxobutanoic acid <=> L-Valine. L-Valine + 2-Oxoglutarate <=> 3-Methyl-2-oxobutanoic acid + L-Glutamate (R01214, EC 2.6.1.42). Catalysed by branched-chain amino acid aminotransferase: QTN59_16455.
Step 6: New starting compound: 2-Oxobutanoate => (S)-2-Aceto-2-hydroxybutanoate. Pyruvate + 2-Oxobutanoate <=> (S)-2-Aceto-2-hydroxybutanoate + CO2 (R08648, EC 2.2.1.6). Catalysed by acetolactate synthase I/II/III large subunit: QTN59_05260, ilvB, QTN59_14880; acetolactate synthase I/III small subunit: ilvN.
Step 7: (S)-2-Aceto-2-hydroxybutanoate <=> (R)-3-Hydroxy-3-methyl-2-oxopentanoate (R05069, EC 1.1.1.86). Catalysed by ketol-acid reductoisomerase: ilvC.
Step 8: (R)-3-Hydroxy-3-methyl-2-oxopentanoate => (R)-2,3-Dihydroxy-3-methylpentanoate. (R)-2,3-Dihydroxy-3-methylpentanoate + NADP+ <=> (R)-3-Hydroxy-3-methyl-2-oxopentanoate + NADPH + H+ (R05068, EC 1.1.1.86). Catalysed by ketol-acid reductoisomerase: ilvC.
Step 9: (R)-2,3-Dihydroxy-3-methylpentanoate => (S)-3-Methyl-2-oxopentanoic acid. (R)-2,3-Dihydroxy-3-methylpentanoate <=> (S)-3-Methyl-2-oxopentanoic acid + H2O (R05070, EC 4.2.1.9). Catalysed by dihydroxy-acid dehydratase: ilvD.
Step 10: (S)-3-Methyl-2-oxopentanoic acid <=> L-Isoleucine. L-Isoleucine + 2-Oxoglutarate <=> (S)-3-Methyl-2-oxopentanoic acid + L-Glutamate (R02199, EC 2.6.1.42). Catalysed by branched-chain amino acid aminotransferase: QTN59_16455.

## Lysine biosynthesis, DAP aminotransferase pathway, aspartate => lysine (module M00527, complete in this genome)
Step 1: L-Aspartate => 4-Phospho-L-aspartate. ATP + L-Aspartate <=> ADP + 4-Phospho-L-aspartate (R00480, EC 2.7.2.4). Catalysed by aspartate kinase: QTN59_02605.
Step 2: 4-Phospho-L-aspartate => L-Aspartate 4-semialdehyde. L-Aspartate 4-semialdehyde + Orthophosphate + NADP+ <=> 4-Phospho-L-aspartate + NADPH + H+ (R02291, EC 1.2.1.11). Catalysed by aspartate-semialdehyde dehydrogenase: asd (QTN59_05660).
Step 3: L-Aspartate 4-semialdehyde => (2S,4S)-4-Hydroxy-2,3,4,5-tetrahydrodipicolinate. L-Aspartate 4-semialdehyde + Pyruvate <=> (2S,4S)-4-Hydroxy-2,3,4,5-tetrahydrodipicolinate + H2O (R10147, EC 4.3.3.7). Catalysed by 4-hydroxy-tetrahydrodipicolinate synthase: dapA (QTN59_15160).
Step 4: (2S,4S)-4-Hydroxy-2,3,4,5-tetrahydrodipicolinate => 2,3,4,5-Tetrahydrodipicolinate. 2,3,4,5-Tetrahydrodipicolinate + NAD+ + H2O <=> (2S,4S)-4-Hydroxy-2,3,4,5-tetrahydrodipicolinate + NADH + H+ (R04198, EC 1.17.1.8). Catalysed by 4-hydroxy-tetrahydrodipicolinate reductase: dapB (QTN59_15155). Alternatively: 2,3,4,5-Tetrahydrodipicolinate + NADP+ + H2O <=> (2S,4S)-4-Hydroxy-2,3,4,5-tetrahydrodipicolinate + NADPH + H+ (R04199, EC 1.17.1.8). Catalysed by 4-hydroxy-tetrahydrodipicolinate reductase: dapB.
Step 5: 2,3,4,5-Tetrahydrodipicolinate => LL-2,6-Diaminoheptanedioate. LL-2,6-Diaminoheptanedioate + 2-Oxoglutarate <=> 2,3,4,5-Tetrahydrodipicolinate + L-Glutamate + H2O (R07613, EC 2.6.1.83). Catalysed by LL-diaminopimelate aminotransferase: QTN59_15225.
Step 6: LL-2,6-Diaminoheptanedioate <=> meso-2,6-Diaminoheptanedioate (R02735, EC 5.1.1.7). Catalysed by diaminopimelate epimerase: dapF (QTN59_15165).
Step 7: meso-2,6-Diaminoheptanedioate => L-Lysine. meso-2,6-Diaminoheptanedioate <=> L-Lysine + CO2 (R00451, EC 4.1.1.20). Catalysed by diaminopimelate decarboxylase: QTN59_03535, lysA (QTN59_18250).

## Shikimate pathway, phosphoenolpyruvate + erythrose-4P => chorismate (module M00022, complete in this genome)
Step 1: Phosphoenolpyruvate + D-Erythrose 4-phosphate => 2-Dehydro-3-deoxy-D-arabino-heptonate 7-phosphate. Phosphoenolpyruvate + D-Erythrose 4-phosphate + H2O <=> 2-Dehydro-3-deoxy-D-arabino-heptonate 7-phosphate + Orthophosphate (R01826, EC 2.5.1.54). Catalysed by 3-deoxy-7-phosphoheptulonate synthase: QTN59_15330.
Step 2: 2-Dehydro-3-deoxy-D-arabino-heptonate 7-phosphate => 3-Dehydroquinate. 2-Dehydro-3-deoxy-D-arabino-heptonate 7-phosphate <=> 3-Dehydroquinate + Orthophosphate (R03083, EC 4.2.3.4). Catalysed by 3-dehydroquinate synthase: aroB (QTN59_02920).
Step 3: 3-Dehydroquinate => 3-Dehydroshikimate. 3-Dehydroquinate <=> 3-Dehydroshikimate + H2O (R03084, EC 4.2.1.10). Catalysed by 3-dehydroquinate dehydratase I: aroD (QTN59_17535).
Step 4: 3-Dehydroshikimate => Shikimate. Shikimate + NADP+ <=> 3-Dehydroshikimate + NADPH + H+ (R02413, EC 1.1.1.25). Catalysed by shikimate dehydrogenase: QTN59_17540.
Step 5: Shikimate => Shikimate 3-phosphate. ATP + Shikimate <=> ADP + Shikimate 3-phosphate (R02412, EC 2.7.1.71). Catalysed by shikimate kinase: QTN59_03440, QTN59_03835, QTN59_15415.
Step 6: Shikimate 3-phosphate => 5-O-(1-Carboxyvinyl)-3-phosphoshikimate. Phosphoenolpyruvate + Shikimate 3-phosphate <=> Orthophosphate + 5-O-(1-Carboxyvinyl)-3-phosphoshikimate (R03460, EC 2.5.1.19). Catalysed by 3-phosphoshikimate 1-carboxyvinyltransferase: aroA (QTN59_17545).
Step 7: 5-O-(1-Carboxyvinyl)-3-phosphoshikimate => Chorismate. 5-O-(1-Carboxyvinyl)-3-phosphoshikimate <=> Chorismate + Orthophosphate (R01714, EC 4.2.3.5). Catalysed by chorismate synthase: aroC (QTN59_14675).

## Tryptophan biosynthesis, chorismate => tryptophan (module M00023, complete in this genome)
Step 1: Chorismate => Anthranilate. Chorismate + Ammonia <=> Anthranilate + Pyruvate + H2O (R00985, EC 4.1.3.27). Catalysed by anthranilate synthase component I: trpE (QTN59_00420); anthranilate synthase component II: QTN59_00425. Alternatively: Chorismate + L-Glutamine <=> Anthranilate + Pyruvate + L-Glutamate (R00986, EC 4.1.3.27). Catalysed by anthranilate synthase component I: trpE; anthranilate synthase component II: QTN59_00425.
Step 2: Anthranilate => N-(5-Phospho-D-ribosyl)anthranilate. N-(5-Phospho-D-ribosyl)anthranilate + Diphosphate <=> Anthranilate + 5-Phospho-alpha-D-ribose 1-diphosphate (R01073, EC 2.4.2.18). Catalysed by anthranilate phosphoribosyltransferase: trpD (QTN59_16550).
Step 3: N-(5-Phospho-D-ribosyl)anthranilate <=> 1-(2-Carboxyphenylamino)-1-deoxy-D-ribulose 5-phosphate (R03509, EC 5.3.1.24). Catalysed by phosphoribosylanthranilate isomerase: QTN59_16540.
Step 4: 1-(2-Carboxyphenylamino)-1-deoxy-D-ribulose 5-phosphate => Indoleglycerol phosphate. 1-(2-Carboxyphenylamino)-1-deoxy-D-ribulose 5-phosphate <=> Indoleglycerol phosphate + CO2 + H2O (R03508, EC 4.1.1.48). Catalysed by indole-3-glycerol phosphate synthase: trpC (QTN59_16545).
Step 5: Indoleglycerol phosphate => L-Tryptophan. L-Serine + Indoleglycerol phosphate <=> L-Tryptophan + D-Glyceraldehyde 3-phosphate + H2O (R02722, EC 4.2.1.20). Catalysed by tryptophan synthase alpha chain: trpA (QTN59_05265); tryptophan synthase beta chain: trpB (QTN59_06850).

## Ornithine biosynthesis, glutamate => ornithine (module M00028, complete in this genome)
Step 1: L-Glutamate => N-Acetyl-L-glutamate. Acetyl-CoA + L-Glutamate <=> CoA + N-Acetyl-L-glutamate (R00259, EC 2.3.1.1). Catalysed by amino-acid N-acetyltransferase: QTN59_10620; glutamate N-acetyltransferase / amino-acid N-acetyltransferase: argJ (QTN59_03865).
Step 2: N-Acetyl-L-glutamate => N-Acetyl-L-glutamate 5-phosphate. ATP + N-Acetyl-L-glutamate <=> ADP + N-Acetyl-L-glutamate 5-phosphate (R02649, EC 2.7.2.8). Catalysed by acetylglutamate kinase: argB (QTN59_15815).
Step 3: N-Acetyl-L-glutamate 5-phosphate => N-Acetyl-L-glutamate 5-semialdehyde. N-Acetyl-L-glutamate 5-semialdehyde + Orthophosphate + NADP+ <=> N-Acetyl-L-glutamate 5-phosphate + NADPH + H+ (R03443, EC 1.2.1.38). Catalysed by N-acetyl-gamma-glutamyl-phosphate reductase: argC (QTN59_19925).
Step 4: N-Acetyl-L-glutamate 5-semialdehyde => N-Acetylornithine. N-Acetylornithine + 2-Oxoglutarate <=> N-Acetyl-L-glutamate 5-semialdehyde + L-Glutamate (R02283, EC 2.6.1.11). Catalysed by acetylornithine/N-succinyldiaminopimelate aminotransferase: QTN59_15810.
Step 5: N-Acetylornithine => L-Ornithine. N-Acetylornithine + L-Glutamate <=> L-Ornithine + N-Acetyl-L-glutamate (R02282, EC 2.3.1.35). Catalysed by glutamate N-acetyltransferase / amino-acid N-acetyltransferase: argJ.

## Pentose phosphate pathway, non-oxidative phase, fructose-6P => ribose-5P (module M00007, complete in this genome)
Step 1: D-Fructose 6-phosphate + D-Glyceraldehyde 3-phosphate <=> D-Erythrose 4-phosphate + D-Xylulose 5-phosphate (R01067, EC 2.2.1.1). Catalysed by transketolase: QTN59_07655.
Step 2: D-Erythrose 4-phosphate + D-Fructose 6-phosphate <=> Sedoheptulose 7-phosphate + D-Glyceraldehyde 3-phosphate. Sedoheptulose 7-phosphate + D-Glyceraldehyde 3-phosphate <=> D-Erythrose 4-phosphate + D-Fructose 6-phosphate (R08575, EC 2.2.1.2). Catalysed by transaldolase: fsa (QTN59_15445).
Step 3: Sedoheptulose 7-phosphate + D-Glyceraldehyde 3-phosphate <=> D-Ribose 5-phosphate + D-Xylulose 5-phosphate (R01641, EC 2.2.1.1). Catalysed by transketolase: QTN59_07655.
Step 4: D-Xylulose 5-phosphate <=> D-Ribulose 5-phosphate. D-Ribulose 5-phosphate <=> D-Xylulose 5-phosphate (R01529, EC 5.1.3.1). Catalysed by ribulose-phosphate 3-epimerase: rpe (QTN59_16535).
Step 5: D-Ribulose 5-phosphate <=> D-Ribose 5-phosphate. D-Ribose 5-phosphate <=> D-Ribulose 5-phosphate (R01056, EC 5.3.1.6). Catalysed by ribose 5-phosphate isomerase B: rpiB (QTN59_14180).

## Citrate cycle, first carbon oxidation, oxaloacetate => 2-oxoglutarate (module M00010, complete in this genome)
Step 1: Oxaloacetate + Acetyl-CoA => Citrate. Citrate + CoA <=> Acetyl-CoA + H2O + Oxaloacetate (R00351, EC 2.3.3.1). Catalysed by citrate synthase: QTN59_00145.
Step 2: Citrate => Isocitrate. Citrate <=> cis-Aconitate + H2O (R01325, EC 4.2.1.3). Catalysed by aconitate hydratase: QTN59_02240, acnA (QTN59_03395). Then: Isocitrate <=> cis-Aconitate + H2O (R01900, EC 4.2.1.3). Catalysed by aconitate hydratase: QTN59_02240, acnA. Alternatively: Citrate <=> Isocitrate (R01324, EC 4.2.1.3). Catalysed by aconitate hydratase: QTN59_02240, acnA.
Step 3: Isocitrate => 2-Oxoglutarate. Isocitrate + NADP+ <=> Oxalosuccinate + NADPH + H+ (R01899, EC 1.1.1.42). Catalysed by isocitrate dehydrogenase: QTN59_18155. Then: Oxalosuccinate <=> 2-Oxoglutarate + CO2 (R00268, EC 1.1.1.42). Catalysed by isocitrate dehydrogenase: QTN59_18155. Alternatively: Isocitrate + NADP+ <=> 2-Oxoglutarate + CO2 + NADPH + H+ (R00267, EC 1.1.1.42). Catalysed by isocitrate dehydrogenase: QTN59_18155.

## Proline biosynthesis, glutamate => proline (module M00015, complete in this genome)
Step 1: L-Glutamate => L-Glutamyl 5-phosphate. ATP + L-Glutamate <=> ADP + L-Glutamyl 5-phosphate (R00239, EC 2.7.2.11). Catalysed by glutamate 5-kinase: proB (QTN59_07960).
Step 2: L-Glutamyl 5-phosphate => L-Glutamate 5-semialdehyde. L-Glutamate 5-semialdehyde + Orthophosphate + NADP+ <=> L-Glutamyl 5-phosphate + NADPH + H+ (R03313, EC 1.2.1.41). Catalysed by glutamate-5-semialdehyde dehydrogenase: QTN59_04640.
Step 3: L-Glutamate 5-semialdehyde => (S)-1-Pyrroline-5-carboxylate. L-Glutamate 5-semialdehyde <=> (S)-1-Pyrroline-5-carboxylate + H2O (R03314). Non-enzymatic.
Step 4: (S)-1-Pyrroline-5-carboxylate => L-Proline. L-Proline + NADP+ <=> (S)-1-Pyrroline-5-carboxylate + NADPH + H+ (R01251, EC 1.5.1.2). Catalysed by pyrroline-5-carboxylate reductase: proC (QTN59_01790).

## Arginine biosynthesis, ornithine => arginine (module M00844, complete in this genome)
Step 1: Carbamoyl phosphate + L-Ornithine => L-Citrulline. Carbamoyl phosphate + L-Ornithine <=> Orthophosphate + L-Citrulline (R01398, EC 2.1.3.3). Catalysed by ornithine carbamoyltransferase: argF (QTN59_18275).
Step 2: L-Citrulline + L-Aspartate => N-(L-Arginino)succinate. ATP + L-Citrulline + L-Aspartate <=> AMP + Diphosphate + N-(L-Arginino)succinate (R01954, EC 6.3.4.5). Catalysed by argininosuccinate synthase: QTN59_18270.
Step 3: N-(L-Arginino)succinate => L-Arginine + Fumarate. N-(L-Arginino)succinate <=> Fumarate + L-Arginine (R01086, EC 4.3.2.1). Catalysed by argininosuccinate lyase: argH (QTN59_18260).

## Cysteine biosynthesis, serine => cysteine (module M00021, complete in this genome)
Step 1: L-Serine => O-Acetyl-L-serine. L-Serine + Acetyl-CoA <=> O-Acetyl-L-serine + CoA (R00586, EC 2.3.1.30). Catalysed by serine O-acetyltransferase: QTN59_13510.
Step 2: O-Acetyl-L-serine + Hydrogen sulfide => L-Cysteine. O-Acetyl-L-serine + Hydrogen sulfide <=> L-Cysteine + Acetate (R00897, EC 2.5.1.47). Catalysed by cysteine synthase: cysK (QTN59_18810).

## Histidine biosynthesis, PRPP => histidine (module M00026, partly present)
Step 1: 5-Phospho-alpha-D-ribose 1-diphosphate => 1-(5-Phospho-D-ribosyl)-ATP. 1-(5-Phospho-D-ribosyl)-ATP + Diphosphate <=> ATP + 5-Phospho-alpha-D-ribose 1-diphosphate (R01071, EC 2.4.2.17). Catalysed by ATP phosphoribosyltransferase: hisG (QTN59_21140).
Step 2: 1-(5-Phospho-D-ribosyl)-ATP => Phosphoribosyl-AMP. Reaction R04035. No gene is listed for this step.
Step 3: Phosphoribosyl-AMP => 5-(5-Phospho-D-ribosylaminoformimino)-1-(5-phosphoribosyl)-imidazole-4-carboxamide. Phosphoribosyl-AMP + H2O <=> 5-(5-Phospho-D-ribosylaminoformimino)-1-(5-phosphoribosyl)-imidazole-4-carboxamide (R04037, EC 3.5.4.19). Catalysed by phosphoribosyl-AMP cyclohydrolase: hisI (QTN59_21145).
Step 4: 5-(5-Phospho-D-ribosylaminoformimino)-1-(5-phosphoribosyl)-imidazole-4-carboxamide <=> N-(5'-Phospho-D-1'-ribulosylformimino)-5-amino-1-(5''-phospho-D-ribosyl)-4-imidazolecarboxamide (R04640, EC 5.3.1.16). Catalysed by phosphoribosylformimino-5-aminoimidazole carboxamide ribotide isomerase: hisA (QTN59_15705).
Step 5: N-(5'-Phospho-D-1'-ribulosylformimino)-5-amino-1-(5''-phospho-D-ribosyl)-4-imidazolecarboxamide => D-erythro-1-(Imidazol-4-yl)glycerol 3-phosphate. N-(5'-Phospho-D-1'-ribulosylformimino)-5-amino-1-(5''-phospho-D-ribosyl)-4-imidazolecarboxamide + L-Glutamine <=> D-erythro-1-(Imidazol-4-yl)glycerol 3-phosphate + 1-(5'-Phosphoribosyl)-5-amino-4-imidazolecarboxamide + L-Glutamate (R04558, EC 4.3.2.10). Catalysed by imidazole glycerol-phosphate synthase subunit HisF: hisF (QTN59_13955).
Step 6: D-erythro-1-(Imidazol-4-yl)glycerol 3-phosphate => 3-(Imidazol-4-yl)-2-oxopropyl phosphate. D-erythro-1-(Imidazol-4-yl)glycerol 3-phosphate <=> 3-(Imidazol-4-yl)-2-oxopropyl phosphate + H2O (R03457, EC 4.2.1.19). Catalysed by imidazoleglycerol-phosphate dehydratase: hisB (QTN59_16485).
Step 7: 3-(Imidazol-4-yl)-2-oxopropyl phosphate => L-Histidinol phosphate. L-Histidinol phosphate + 2-Oxoglutarate <=> 3-(Imidazol-4-yl)-2-oxopropyl phosphate + L-Glutamate (R03243, EC 2.6.1.9). Catalysed by histidinol-phosphate aminotransferase: hisC (QTN59_17140).
Step 8: L-Histidinol phosphate => L-Histidinol. L-Histidinol phosphate + H2O <=> L-Histidinol + Orthophosphate (R03013, EC 3.1.3.15). Catalysed by histidinol-phosphatase (PHP family): QTN59_06960.
Step 9: L-Histidinol => L-Histidinal. L-Histidinol + NAD+ <=> L-Histidinal + NADH + H+ (R03012, EC 1.1.1.23). Catalysed by histidinol dehydrogenase: hisD (QTN59_07010).
Step 10: L-Histidinal => L-Histidine. L-Histidinal + H2O + NAD+ <=> L-Histidine + NADH + H+ (R01163, EC 1.1.1.23). Catalysed by histidinol dehydrogenase: hisD.

## Methionine biosynthesis, aspartate => homoserine => methionine (module M00017, partly present)
Step 1: L-Aspartate => 4-Phospho-L-aspartate. Reaction R00480 (QTN59_02605), as in step 1 of module M00527.
Step 2: 4-Phospho-L-aspartate => L-Aspartate 4-semialdehyde. Reaction R02291 (asd), as in step 2 of module M00527.
Step 3: L-Aspartate 4-semialdehyde => L-Homoserine. L-Homoserine + NAD+ <=> L-Aspartate 4-semialdehyde + NADH + H+ (R01773, EC 1.1.1.3). Catalysed by homoserine dehydrogenase: QTN59_19655. Alternatively: L-Homoserine + NADP+ <=> L-Aspartate 4-semialdehyde + NADPH + H+ (R01775, EC 1.1.1.3). Catalysed by homoserine dehydrogenase: QTN59_19655.
Step 4: L-Homoserine => O-Succinyl-L-homoserine. Reaction R01777. No gene is listed for this step.
Step 5: O-Succinyl-L-homoserine => L-Cystathionine. Reaction R03260. No gene is listed for this step.
Step 6: From the product of step 3: L-Homoserine => O-Phospho-L-homoserine. Reaction R01771. No gene is listed for this step.
Step 7: O-Phospho-L-homoserine => L-Cystathionine. Reaction R13363. No gene is listed for this step.
Step 8: L-Cystathionine => L-Homocysteine. Reaction R01286. No gene is listed for this step.
Step 9: L-Homocysteine => L-Methionine. 5-Methyltetrahydrofolate + L-Homocysteine <=> Tetrahydrofolate + L-Methionine (R00946, EC 2.1.1.13). Catalysed by methionine synthase / methylenetetrahydrofolate reductase (NADH): QTN59_02955.

## Glycolysis, core module involving three-carbon compounds (module M00002, partly present)
Step 1: Glycerone phosphate <=> D-Glyceraldehyde 3-phosphate. D-Glyceraldehyde 3-phosphate <=> Glycerone phosphate (R01015, EC 5.3.1.1). Catalysed by triosephosphate isomerase (TIM): tpiA (QTN59_19120).
Step 2: D-Glyceraldehyde 3-phosphate <=> 3-Phospho-D-glyceroyl phosphate. D-Glyceraldehyde 3-phosphate + Orthophosphate + NAD+ <=> 3-Phospho-D-glyceroyl phosphate + NADH + H+ (R01061, EC 1.2.1.12). Catalysed by glyceraldehyde 3-phosphate dehydrogenase (phosphorylating): gap (QTN59_14690), QTN59_19130.
Step 3: 3-Phospho-D-glyceroyl phosphate <=> 3-Phospho-D-glycerate. ATP + 3-Phospho-D-glycerate <=> ADP + 3-Phospho-D-glyceroyl phosphate (R01512, EC 2.7.2.3). Catalysed by phosphoglycerate kinase: QTN59_19125.
Step 4: 3-Phospho-D-glycerate <=> 2-Phospho-D-glycerate. 2-Phospho-D-glycerate <=> 3-Phospho-D-glycerate (R01518, EC 5.4.2.12). Catalysed by 2,3-bisphosphoglycerate-independent phosphoglycerate mutase: gpmI (QTN59_19505); 2,3-bisphosphoglycerate-independent phosphoglycerate mutase: QTN59_19680.
Step 5: 2-Phospho-D-glycerate <=> Phosphoenolpyruvate. Reaction R00658. No gene is listed for this step.
Step 6: Phosphoenolpyruvate => Pyruvate. Reaction R00200. No gene is listed for this step.

## Phenylalanine biosynthesis, chorismate => phenylpyruvate => phenylalanine (module M00024, partly present)
Step 1: Chorismate <=> Prephenate (R01715, EC 5.4.99.5). Catalysed by chorismate mutase: QTN59_17100; chorismate mutase / prephenate dehydratase: pheA (QTN59_05125).
Step 2: Prephenate => Phenylpyruvate. Prephenate <=> Phenylpyruvate + H2O + CO2 (R01373, EC 4.2.1.51). Catalysed by chorismate mutase / prephenate dehydratase: pheA.
Step 3: Phenylpyruvate => L-Phenylalanine. L-Phenylalanine + 2-Oxoglutarate <=> Phenylpyruvate + L-Glutamate (R00694, EC 2.6.1.1, 2.6.1.9). Catalysed by aspartate aminotransferase: QTN59_19175; histidinol-phosphate aminotransferase: hisC; aspartate aminotransferase: QTN59_10365.

## Isoleucine biosynthesis, pyruvate => 2-oxobutanoate (module M00535, partly present)
Step 1: Pyruvate => (R)-2-Methylmalate. Reaction R07399. No gene is listed for this step.
Step 2: (R)-2-Methylmalate => 2-Methylmaleate. (R)-2-Methylmalate <=> 2-Methylmaleate + H2O (R03896, EC 4.2.1.35). Catalysed by 3-isopropylmalate/(R)-2-methylmalate dehydratase large subunit: QTN59_09665; 3-isopropylmalate/(R)-2-methylmalate dehydratase small subunit: leuD (QTN59_09670).
Step 3: 2-Methylmaleate => D-erythro-3-Methylmalate. 2-Methylmaleate + H2O <=> D-erythro-3-Methylmalate (R03898, EC 4.2.1.35). Catalysed by 3-isopropylmalate/(R)-2-methylmalate dehydratase large subunit: QTN59_09665; 3-isopropylmalate/(R)-2-methylmalate dehydratase small subunit: leuD.
Step 4: D-erythro-3-Methylmalate => 2-Oxobutanoate. 2-Oxobutanoate + CO2 + NADH + H+ <=> D-erythro-3-Methylmalate + NAD+ (R00994, EC 1.1.1.85). Catalysed by 3-isopropylmalate dehydrogenase: leuB (QTN59_05670).

## Serine biosynthesis, glycerate-3P => serine (module M00020, partly present)
Step 1: 3-Phospho-D-glycerate <=> 3-Phosphonooxypyruvate. 3-Phospho-D-glycerate + NAD+ <=> 3-Phosphonooxypyruvate + NADH + H+ (R01513, EC 1.1.1.95). Catalysed by D-3-phosphoglycerate dehydrogenase / 2-oxoglutarate reductase: QTN59_02225, serA (QTN59_06740).
Step 2: 3-Phosphonooxypyruvate <=> O-Phospho-L-serine. O-Phospho-L-serine + 2-Oxoglutarate <=> 3-Phosphonooxypyruvate + L-Glutamate (R04173, EC 2.6.1.52). Catalysed by phosphoserine aminotransferase: serC (QTN59_03565).
Step 3: O-Phospho-L-serine => L-Serine. Reaction R00582. No gene is listed for this step.

## Formaldehyde assimilation, ribulose monophosphate pathway (module M00345, partly present)
Step 1: D-Ribulose 5-phosphate + Formaldehyde <=> D-arabino-Hex-3-ulose 6-phosphate. Reaction R05338. No gene is listed for this step.
Step 2: D-arabino-Hex-3-ulose 6-phosphate <=> D-Fructose 6-phosphate. Reaction R05339. No gene is listed for this step.
Step 3: D-Fructose 6-phosphate <=> D-Fructose 1,6-bisphosphate. ATP + D-Fructose 6-phosphate <=> ADP + D-Fructose 1,6-bisphosphate (R00756, EC 2.7.1.11). Catalysed by ATP-dependent phosphofructokinase / diphosphate-dependent phosphofructokinase: QTN59_20650.
Step 4: D-Fructose 1,6-bisphosphate <=> D-Glyceraldehyde 3-phosphate. D-Fructose 1,6-bisphosphate <=> Glycerone phosphate + D-Glyceraldehyde 3-phosphate (R01068, EC 4.1.2.13). Catalysed by fructose-bisphosphate aldolase, class II: QTN59_06705.

## Further reactions
- N-Succinyl-2-L-amino-6-oxoheptanedioate => N-Succinyl-LL-2,6-diaminoheptanedioate. N-Succinyl-LL-2,6-diaminoheptanedioate + 2-Oxoglutarate <=> N-Succinyl-2-L-amino-6-oxoheptanedioate + L-Glutamate (R04475, EC 2.6.1.17). Catalysed by acetylornithine/N-succinyldiaminopimelate aminotransferase: QTN59_15810.
- L-Methionine => S-Adenosyl-L-methionine. Orthophosphate + Diphosphate + S-Adenosyl-L-methionine <=> ATP + L-Methionine + H2O (R00177, EC 2.5.1.6). Catalysed by S-adenosylmethionine synthetase: metK (QTN59_02960).
- O-Phospho-L-homoserine => L-Threonine. O-Phospho-L-homoserine + H2O <=> L-Threonine + Orthophosphate (R01466, EC 4.2.3.1). Catalysed by threonine synthase: thrC (QTN59_20085).
- 3-(4-Hydroxyphenyl)pyruvate => L-Tyrosine. L-Tyrosine + 2-Oxoglutarate <=> 3-(4-Hydroxyphenyl)pyruvate + L-Glutamate (R00734, EC 2.6.1.1, 2.6.1.9). Catalysed by aspartate aminotransferase: QTN59_19175; histidinol-phosphate aminotransferase: hisC; aspartate aminotransferase: QTN59_10365.
- L-Arogenate => L-Phenylalanine. L-Arogenate <=> L-Phenylalanine + H2O + CO2 (R00691, EC 4.2.1.51). Catalysed by chorismate mutase / prephenate dehydratase: pheA.
- D-Ribose 5-phosphate => 5-Phospho-alpha-D-ribose 1-diphosphate. ATP + D-Ribose 5-phosphate <=> AMP + 5-Phospho-alpha-D-ribose 1-diphosphate (R01049, EC 2.7.6.1). Catalysed by ribose-phosphate pyrophosphokinase: prs (QTN59_05665), QTN59_10095.
- Pyruvate => Oxaloacetate. ATP + Pyruvate + HCO3- <=> ADP + Orthophosphate + Oxaloacetate (R00344, EC 6.4.1.1). Catalysed by pyruvate carboxylase subunit B: QTN59_14705.
- 3-Methyl-2-oxobutanoic acid => alpha-Isopropylmalate. alpha-Isopropylmalate + CoA <=> Acetyl-CoA + 3-Methyl-2-oxobutanoic acid + H2O (R01213, EC 2.3.3.13). Catalysed by 2-isopropylmalate synthase: cimA (QTN59_02700), leuA (QTN59_09000).
- alpha-Isopropylmalate => (2R,3S)-3-Isopropylmalate. (2R,3S)-3-Isopropylmalate <=> alpha-Isopropylmalate (R10170, EC 4.2.1.33). Catalysed by 3-isopropylmalate/(R)-2-methylmalate dehydratase large subunit: QTN59_09665; 3-isopropylmalate/(R)-2-methylmalate dehydratase small subunit: leuD.
- (2R,3S)-3-Isopropylmalate => 4-Methyl-2-oxopentanoate. (2R,3S)-3-Isopropylmalate + NAD+ <=> 4-Methyl-2-oxopentanoate + CO2 + NADH + H+ (R10052, EC 1.1.1.85). Catalysed by 3-isopropylmalate dehydrogenase: leuB.
- L-Aspartate <=> Oxaloacetate. L-Aspartate + 2-Oxoglutarate <=> Oxaloacetate + L-Glutamate (R00355, EC 2.6.1.1). Catalysed by aspartate aminotransferase: QTN59_19175; aspartate aminotransferase: QTN59_10365.
- L-Aspartate => L-Asparagine. ATP + L-Aspartate + L-Glutamine + H2O <=> AMP + Diphosphate + L-Asparagine + L-Glutamate (R00578, EC 6.3.5.4). Catalysed by asparagine synthase (glutamine-hydrolysing): asnB (QTN59_05305), asnB (QTN59_07145), asnB (QTN59_09245), QTN59_17790, asnB (QTN59_19290), QTN59_20500.
- L-Glutamate => L-Glutamine. ATP + L-Glutamate + Ammonia <=> ADP + Orthophosphate + L-Glutamine (R00253, EC 6.3.1.2). Catalysed by glutamine synthetase: glnA (QTN59_17910).
- L-Glutamine => L-Glutamate. 2 L-Glutamate + NADP+ <=> L-Glutamine + 2-Oxoglutarate + NADPH + H+ (R00114, EC 1.4.1.13). Catalysed by glutamate synthase (NADPH) large chain: QTN59_05080; glutamate synthase (NADPH) small chain: QTN59_14635.
- Glycine <=> L-Serine. 5,10-Methylenetetrahydrofolate + Glycine + H2O <=> Tetrahydrofolate + L-Serine (R00945, EC 2.1.2.1). Catalysed by glycine hydroxymethyltransferase: glyA (QTN59_14175).
- (S)-1-Pyrroline-5-carboxylate => L-Proline. L-Proline + NAD+ <=> (S)-1-Pyrroline-5-carboxylate + NADH + H+ (R01248, EC 1.5.1.2). Catalysed by pyrroline-5-carboxylate reductase: proC.
- O-Phospho-L-serine => L-Cysteine. O-Phospho-L-serine + Hydrogen sulfide <=> L-Cysteine + Orthophosphate (R07274, EC 2.5.1.47). Catalysed by cysteine synthase: cysK.
- L-Histidinol => L-Histidine. L-Histidinol + 2 NAD+ + H2O <=> L-Histidine + 2 NADH + 2 H+ (R01158, EC 1.1.1.23). Catalysed by histidinol dehydrogenase: hisD.
- L-Leucine <=> 4-Methyl-2-oxopentanoate. L-Leucine + 2-Oxoglutarate <=> 4-Methyl-2-oxopentanoate + L-Glutamate (R01090, EC 2.6.1.42). Catalysed by branched-chain amino acid aminotransferase: QTN59_16455.

## Modules complete in this genome
- Lysine biosynthesis, DAP aminotransferase pathway, aspartate => lysine (M00527)
- Valine/isoleucine biosynthesis, pyruvate => valine / 2-oxobutanoate => isoleucine (M00019)
- Cysteine biosynthesis, serine => cysteine (M00021)
- Shikimate pathway, phosphoenolpyruvate + erythrose-4P => chorismate (M00022)
- Tryptophan biosynthesis, chorismate => tryptophan (M00023)
- Ornithine biosynthesis, glutamate => ornithine (M00028)
- Citrate cycle, first carbon oxidation, oxaloacetate => 2-oxoglutarate (M00010)
- PRPP biosynthesis, ribose-5P => PRPP (M00005)
- Pentose phosphate pathway, non-oxidative phase, fructose-6P => ribose-5P (M00007)
- Proline biosynthesis, glutamate => proline (M00015)
- Leucine biosynthesis, 2-oxoisovalerate => 2-oxoisocaproate (M00432)
- Arginine biosynthesis, ornithine => arginine (M00844)
